Exchange and demand reactions in Mesomycoplasma hyopneumoniae J
Subsystem of KBase model GCF_000008205.1, a genome-scale metabolic model of Mesomycoplasma hyopneumoniae J. It holds 59 reactions.

Boundary reactions, extracellular space, leaves the system: CO2; Gly-Gln; Gly-Tyr; Gly-Phe; N2; D-glucose-6-phosphate; ala-L-asp-L; Thyminose; Gly-Leu; Gly-Cys; ala-L-glu-L; Salicin; Sorbitol; Dulcose; D-Mannose; gly-glu-L; D-Mannitol; Sucrose; met-L-ala-L; Maltose; Ala-His; Ursin; Xylose; Gly-Met; Cys-Gly; Spermidine; ala-L-Thr-L; D-Ribose; Ala-Gln; gly-pro-L; L-alanylglycine; Ala-Leu; chromate; Glycerol; gly-asn-L; GLUM; gly-asp-L; Putrescine; L-Arabinose; N-Acetyl-D-glucosamine; TRHL; D-Fructose.

Boundary reactions, extracellular space, both ways: Co2+; Mg; Cl-; Mn2+; Zn2+; fe3; D-Glucose; NH3; Phosphate; Ca2+; K+; O2; H+; H2O; Cu2+; Sulfate.

Boundary reactions, cytosol, leaves the system: Biomass.